Primary bile acid biosynthesis in Listeria monocytogenes FSL R2-561
Subsystem of Path2Models BMID000000142416, a genome-scale metabolic model of Listeria monocytogenes FSL R2-561. It holds 2 reactions and 2 genes.
The model assigns no subsystems; reactions are grouped by the KEGG pathway of their KEGG reaction, so a group may be only a fragment of its pathway. Arrows are two-way because the pipeline did not curate directions.

reaction | equation | compartment | EC | gene rule | PMID
Glycocholate amidohydrolase | glycocholate + H2O <-> glycine + cholate | intracellular | 3.5.1.24 | LMKG_00256 or LMKG_01463 | -
Taurocholate amidohydrolase | H2O + Taurocholate <-> taurine + cholate | intracellular | 3.5.1.24 | LMKG_00256 or LMKG_01463 | -